Cardiolipin Biosynthesis CL(12:0(3-OH)/10:0/12:0(3-OH)/10:0) (SMP0670075)

Organism: Escherichia coli (strain UTI89 / UPEC)
Category: Metabolite Pathway / Metabolic
Propagated by homology from SMP0641367

Description
Phospholipids are membrane components in E. coli. The major phospholipids of E. coli are phosphatidylethanolamine, phosphatidylglycerol, and cardiolipin. All phospholipids contain sn-glycerol-3-phosphate esterified with fatty acids at the sn-1 and sn-2 positions. The reaction starts from a glycerone phosphate (dihydroxyacetone phosphate) produced in glycolysis. The glycerone phosphate is transformed into an sn-glycerol 3-phosphate (glycerol 3 phosphate) by NADPH-driven glycerol-3-phosphate dehydrogenase. sn-Glycerol 3-phosphate is transformed to a 1-acyl-sn-glycerol 3-phosphate (lysophosphatidic acid). This can be achieved by an sn-glycerol-3-phosphate acyltransferase that interacts either with a long-chain acyl-CoA or with an acyl-[acp]. The 1-acyl-sn-glycerol 3-phosphate is transformed into a 1,2-diacyl-sn-glycerol 3-phosphate (phosphatidic acid) through a 1-acylglycerol-3-phosphate O-acyltransferase. This compound is then converted into a CPD-diacylglycerol through a CTP phosphatidate cytididyltransferase. CPD-diacylglycerol can be transformed either into an L-1-phosphatidylserine or an L-1-phosphatidylglycerol-phosphate through a phosphatidylserine synthase or a phosphatidylglycerophosphate synthase, respectively. The L-1-phosphatidylserine transforms into L-1-phosphatidylethanolamine through a phosphatidylserine decarboxylase. On the other hand, L-1-phosphatidylglycerol-phosphate gets transformed into an L-1-phosphatidyl-glycerol through a phosphatidylglycerophosphatase. These 2 products combine to produce a cardiolipin and an ethanolamine. The L-1 phosphatidyl-glycerol can also interact with cardiolipin synthase resulting in a glycerol and a cardiolipin.

References
PMID 16585510